Carnitine O-palmitoyltransferase 1, muscle isoform (gene CPT1B, UniProt Q92523, HMDBP00308, locus 22q13.33); also called CPT I, CPT1-M, CPTI-M, Carnitine O-palmitoyltransferase I, muscle isoform, Carnitine palmitoyltransferase 1B, Carnitine palmitoyltransferase I-like protein (part 25 of 26)

Organism: Homo sapiens

Associated metabolites:
TG(18:4(6Z,9Z,12Z,15Z)/18:0/20:5(5Z,8Z,11Z,14Z,17Z)); TG(18:4(6Z,9Z,12Z,15Z)/18:0/22:5(7Z,10Z,13Z,16Z,19Z)); TG(18:4(6Z,9Z,12Z,15Z)/18:0/22:6(4Z,7Z,10Z,13Z,16Z,19Z)); TG(18:4(6Z,9Z,12Z,15Z)/18:0/O-18:0); TG(18:4(6Z,9Z,12Z,15Z)/20:0/18:4(6Z,9Z,12Z,15Z)); TG(18:4(6Z,9Z,12Z,15Z)/20:0/20:4(8Z,11Z,14Z,17Z)); TG(18:4(6Z,9Z,12Z,15Z)/20:0/20:5(5Z,8Z,11Z,14Z,17Z)); TG(18:4(6Z,9Z,12Z,15Z)/20:0/22:5(7Z,10Z,13Z,16Z,19Z)); TG(18:4(6Z,9Z,12Z,15Z)/20:0/22:6(4Z,7Z,10Z,13Z,16Z,19Z)); TG(18:4(6Z,9Z,12Z,15Z)/20:0/O-18:0); TG(18:4(6Z,9Z,12Z,15Z)/22:0/18:4(6Z,9Z,12Z,15Z)); TG(18:4(6Z,9Z,12Z,15Z)/22:0/20:4(8Z,11Z,14Z,17Z)); TG(18:4(6Z,9Z,12Z,15Z)/22:0/20:5(5Z,8Z,11Z,14Z,17Z)); TG(18:4(6Z,9Z,12Z,15Z)/22:0/22:5(7Z,10Z,13Z,16Z,19Z)); TG(18:4(6Z,9Z,12Z,15Z)/22:0/22:6(4Z,7Z,10Z,13Z,16Z,19Z)); TG(18:4(6Z,9Z,12Z,15Z)/22:0/O-18:0); TG(18:4(6Z,9Z,12Z,15Z)/24:0/18:4(6Z,9Z,12Z,15Z)); TG(18:4(6Z,9Z,12Z,15Z)/24:0/20:4(8Z,11Z,14Z,17Z)); TG(18:4(6Z,9Z,12Z,15Z)/24:0/20:5(5Z,8Z,11Z,14Z,17Z)); TG(18:4(6Z,9Z,12Z,15Z)/24:0/22:5(7Z,10Z,13Z,16Z,19Z)); TG(18:4(6Z,9Z,12Z,15Z)/24:0/22:6(4Z,7Z,10Z,13Z,16Z,19Z)); TG(18:4(6Z,9Z,12Z,15Z)/24:0/O-18:0); TG(18:4(6Z,9Z,12Z,15Z)/14:1(9Z)/18:4(6Z,9Z,12Z,15Z)); TG(18:4(6Z,9Z,12Z,15Z)/14:1(9Z)/20:4(8Z,11Z,14Z,17Z)); TG(18:4(6Z,9Z,12Z,15Z)/14:1(9Z)/20:5(5Z,8Z,11Z,14Z,17Z)); TG(18:4(6Z,9Z,12Z,15Z)/14:1(9Z)/22:5(7Z,10Z,13Z,16Z,19Z)); TG(18:4(6Z,9Z,12Z,15Z)/14:1(9Z)/22:6(4Z,7Z,10Z,13Z,16Z,19Z)); TG(18:4(6Z,9Z,12Z,15Z)/14:1(9Z)/O-18:0); TG(18:4(6Z,9Z,12Z,15Z)/16:1(9Z)/18:4(6Z,9Z,12Z,15Z)); TG(18:4(6Z,9Z,12Z,15Z)/16:1(9Z)/20:4(8Z,11Z,14Z,17Z)); TG(18:4(6Z,9Z,12Z,15Z)/16:1(9Z)/20:5(5Z,8Z,11Z,14Z,17Z)); TG(18:4(6Z,9Z,12Z,15Z)/16:1(9Z)/22:5(7Z,10Z,13Z,16Z,19Z)); TG(18:4(6Z,9Z,12Z,15Z)/16:1(9Z)/22:6(4Z,7Z,10Z,13Z,16Z,19Z)); TG(18:4(6Z,9Z,12Z,15Z)/16:1(9Z)/O-18:0); TG(18:4(6Z,9Z,12Z,15Z)/18:1(11Z)/18:4(6Z,9Z,12Z,15Z)); TG(18:4(6Z,9Z,12Z,15Z)/18:1(11Z)/20:4(8Z,11Z,14Z,17Z)); TG(18:4(6Z,9Z,12Z,15Z)/18:1(11Z)/20:5(5Z,8Z,11Z,14Z,17Z)); TG(18:4(6Z,9Z,12Z,15Z)/18:1(11Z)/22:5(7Z,10Z,13Z,16Z,19Z)); TG(18:4(6Z,9Z,12Z,15Z)/18:1(11Z)/22:6(4Z,7Z,10Z,13Z,16Z,19Z)); TG(18:4(6Z,9Z,12Z,15Z)/18:1(11Z)/O-18:0); TG(18:4(6Z,9Z,12Z,15Z)/18:1(9Z)/18:4(6Z,9Z,12Z,15Z)); TG(18:4(6Z,9Z,12Z,15Z)/18:1(9Z)/20:4(8Z,11Z,14Z,17Z)); TG(18:4(6Z,9Z,12Z,15Z)/18:1(9Z)/20:5(5Z,8Z,11Z,14Z,17Z)); TG(18:4(6Z,9Z,12Z,15Z)/18:1(9Z)/22:5(7Z,10Z,13Z,16Z,19Z)); TG(18:4(6Z,9Z,12Z,15Z)/18:1(9Z)/22:6(4Z,7Z,10Z,13Z,16Z,19Z)); TG(18:4(6Z,9Z,12Z,15Z)/18:1(9Z)/O-18:0); TG(18:4(6Z,9Z,12Z,15Z)/20:1(11Z)/18:4(6Z,9Z,12Z,15Z)); TG(18:4(6Z,9Z,12Z,15Z)/20:1(11Z)/20:4(8Z,11Z,14Z,17Z)); TG(18:4(6Z,9Z,12Z,15Z)/20:1(11Z)/20:5(5Z,8Z,11Z,14Z,17Z)); TG(18:4(6Z,9Z,12Z,15Z)/20:1(11Z)/22:5(7Z,10Z,13Z,16Z,19Z)); TG(18:4(6Z,9Z,12Z,15Z)/20:1(11Z)/22:6(4Z,7Z,10Z,13Z,16Z,19Z)); TG(18:4(6Z,9Z,12Z,15Z)/20:1(11Z)/O-18:0); TG(18:4(6Z,9Z,12Z,15Z)/20:3(5Z,8Z,11Z)/18:4(6Z,9Z,12Z,15Z)); TG(18:4(6Z,9Z,12Z,15Z)/20:3(5Z,8Z,11Z)/20:4(8Z,11Z,14Z,17Z)); TG(18:4(6Z,9Z,12Z,15Z)/20:3(5Z,8Z,11Z)/20:5(5Z,8Z,11Z,14Z,17Z)); TG(18:4(6Z,9Z,12Z,15Z)/20:3(5Z,8Z,11Z)/22:5(7Z,10Z,13Z,16Z,19Z)); TG(18:4(6Z,9Z,12Z,15Z)/20:3(5Z,8Z,11Z)/22:6(4Z,7Z,10Z,13Z,16Z,19Z)); TG(18:4(6Z,9Z,12Z,15Z)/20:3(5Z,8Z,11Z)/O-18:0); TG(18:4(6Z,9Z,12Z,15Z)/22:1(13Z)/18:4(6Z,9Z,12Z,15Z)); TG(18:4(6Z,9Z,12Z,15Z)/22:1(13Z)/20:4(8Z,11Z,14Z,17Z)); TG(18:4(6Z,9Z,12Z,15Z)/22:1(13Z)/20:5(5Z,8Z,11Z,14Z,17Z)); TG(18:4(6Z,9Z,12Z,15Z)/22:1(13Z)/22:5(7Z,10Z,13Z,16Z,19Z)); TG(18:4(6Z,9Z,12Z,15Z)/22:1(13Z)/22:6(4Z,7Z,10Z,13Z,16Z,19Z)); TG(18:4(6Z,9Z,12Z,15Z)/22:1(13Z)/O-18:0); TG(18:4(6Z,9Z,12Z,15Z)/24:1(15Z)/18:4(6Z,9Z,12Z,15Z)); TG(18:4(6Z,9Z,12Z,15Z)/24:1(15Z)/20:4(8Z,11Z,14Z,17Z)); TG(18:4(6Z,9Z,12Z,15Z)/24:1(15Z)/20:5(5Z,8Z,11Z,14Z,17Z)); TG(18:4(6Z,9Z,12Z,15Z)/24:1(15Z)/22:5(7Z,10Z,13Z,16Z,19Z)); TG(18:4(6Z,9Z,12Z,15Z)/24:1(15Z)/22:6(4Z,7Z,10Z,13Z,16Z,19Z)); TG(18:4(6Z,9Z,12Z,15Z)/24:1(15Z)/O-18:0); TG(18:4(6Z,9Z,12Z,15Z)/18:2(9Z,12Z)/18:4(6Z,9Z,12Z,15Z)); TG(18:4(6Z,9Z,12Z,15Z)/18:2(9Z,12Z)/20:4(8Z,11Z,14Z,17Z)); TG(18:4(6Z,9Z,12Z,15Z)/18:2(9Z,12Z)/20:5(5Z,8Z,11Z,14Z,17Z)); TG(18:4(6Z,9Z,12Z,15Z)/18:2(9Z,12Z)/22:5(7Z,10Z,13Z,16Z,19Z)); TG(18:4(6Z,9Z,12Z,15Z)/18:2(9Z,12Z)/22:6(4Z,7Z,10Z,13Z,16Z,19Z)); TG(18:4(6Z,9Z,12Z,15Z)/18:2(9Z,12Z)/O-18:0); TG(18:4(6Z,9Z,12Z,15Z)/18:3(6Z,9Z,12Z)/18:4(6Z,9Z,12Z,15Z)); TG(18:4(6Z,9Z,12Z,15Z)/18:3(6Z,9Z,12Z)/20:4(8Z,11Z,14Z,17Z)); TG(18:4(6Z,9Z,12Z,15Z)/18:3(6Z,9Z,12Z)/20:5(5Z,8Z,11Z,14Z,17Z)); TG(18:4(6Z,9Z,12Z,15Z)/18:3(6Z,9Z,12Z)/22:5(7Z,10Z,13Z,16Z,19Z)); TG(18:4(6Z,9Z,12Z,15Z)/18:3(6Z,9Z,12Z)/22:6(4Z,7Z,10Z,13Z,16Z,19Z)); TG(18:4(6Z,9Z,12Z,15Z)/18:3(6Z,9Z,12Z)/O-18:0); TG(18:4(6Z,9Z,12Z,15Z)/20:2n6/18:4(6Z,9Z,12Z,15Z)); TG(18:4(6Z,9Z,12Z,15Z)/20:2n6/20:4(8Z,11Z,14Z,17Z)); TG(18:4(6Z,9Z,12Z,15Z)/20:2n6/20:5(5Z,8Z,11Z,14Z,17Z)); TG(18:4(6Z,9Z,12Z,15Z)/20:2n6/22:5(7Z,10Z,13Z,16Z,19Z)); TG(18:4(6Z,9Z,12Z,15Z)/20:2n6/22:6(4Z,7Z,10Z,13Z,16Z,19Z)); TG(18:4(6Z,9Z,12Z,15Z)/20:2n6/O-18:0); TG(18:4(6Z,9Z,12Z,15Z)/20:3n6/18:4(6Z,9Z,12Z,15Z)); TG(18:4(6Z,9Z,12Z,15Z)/20:3n6/20:4(8Z,11Z,14Z,17Z)); TG(18:4(6Z,9Z,12Z,15Z)/20:3n6/20:5(5Z,8Z,11Z,14Z,17Z)); TG(18:4(6Z,9Z,12Z,15Z)/20:3n6/22:5(7Z,10Z,13Z,16Z,19Z)); TG(18:4(6Z,9Z,12Z,15Z)/20:3n6/22:6(4Z,7Z,10Z,13Z,16Z,19Z)); TG(18:4(6Z,9Z,12Z,15Z)/20:3n6/O-18:0); TG(18:4(6Z,9Z,12Z,15Z)/20:4(5Z,8Z,11Z,14Z)/18:4(6Z,9Z,12Z,15Z)); TG(18:4(6Z,9Z,12Z,15Z)/20:4(5Z,8Z,11Z,14Z)/20:4(8Z,11Z,14Z,17Z)); TG(18:4(6Z,9Z,12Z,15Z)/20:4(5Z,8Z,11Z,14Z)/20:5(5Z,8Z,11Z,14Z,17Z)); TG(18:4(6Z,9Z,12Z,15Z)/20:4(5Z,8Z,11Z,14Z)/22:5(7Z,10Z,13Z,16Z,19Z)); TG(18:4(6Z,9Z,12Z,15Z)/20:4(5Z,8Z,11Z,14Z)/22:6(4Z,7Z,10Z,13Z,16Z,19Z)); TG(18:4(6Z,9Z,12Z,15Z)/20:4(5Z,8Z,11Z,14Z)/O-18:0); TG(18:4(6Z,9Z,12Z,15Z)/22:2(13Z,16Z)/18:4(6Z,9Z,12Z,15Z)); TG(18:4(6Z,9Z,12Z,15Z)/22:2(13Z,16Z)/20:4(8Z,11Z,14Z,17Z)); TG(18:4(6Z,9Z,12Z,15Z)/22:2(13Z,16Z)/20:5(5Z,8Z,11Z,14Z,17Z)); TG(18:4(6Z,9Z,12Z,15Z)/22:2(13Z,16Z)/22:5(7Z,10Z,13Z,16Z,19Z)); TG(18:4(6Z,9Z,12Z,15Z)/22:2(13Z,16Z)/22:6(4Z,7Z,10Z,13Z,16Z,19Z)); TG(18:4(6Z,9Z,12Z,15Z)/22:2(13Z,16Z)/O-18:0); TG(18:4(6Z,9Z,12Z,15Z)/22:4(7Z,10Z,13Z,16Z)/18:4(6Z,9Z,12Z,15Z)); TG(18:4(6Z,9Z,12Z,15Z)/22:4(7Z,10Z,13Z,16Z)/20:4(8Z,11Z,14Z,17Z)); TG(18:4(6Z,9Z,12Z,15Z)/22:4(7Z,10Z,13Z,16Z)/20:5(5Z,8Z,11Z,14Z,17Z)); TG(18:4(6Z,9Z,12Z,15Z)/22:4(7Z,10Z,13Z,16Z)/22:5(7Z,10Z,13Z,16Z,19Z)); TG(18:4(6Z,9Z,12Z,15Z)/22:4(7Z,10Z,13Z,16Z)/22:6(4Z,7Z,10Z,13Z,16Z,19Z)); TG(18:4(6Z,9Z,12Z,15Z)/22:4(7Z,10Z,13Z,16Z)/O-18:0); TG(18:4(6Z,9Z,12Z,15Z)/22:5(4Z,7Z,10Z,13Z,16Z)/18:4(6Z,9Z,12Z,15Z)); TG(18:4(6Z,9Z,12Z,15Z)/22:5(4Z,7Z,10Z,13Z,16Z)/20:4(8Z,11Z,14Z,17Z)); TG(18:4(6Z,9Z,12Z,15Z)/22:5(4Z,7Z,10Z,13Z,16Z)/20:5(5Z,8Z,11Z,14Z,17Z)); TG(18:4(6Z,9Z,12Z,15Z)/22:5(4Z,7Z,10Z,13Z,16Z)/22:5(7Z,10Z,13Z,16Z,19Z)); TG(18:4(6Z,9Z,12Z,15Z)/22:5(4Z,7Z,10Z,13Z,16Z)/22:6(4Z,7Z,10Z,13Z,16Z,19Z)); TG(18:4(6Z,9Z,12Z,15Z)/22:5(4Z,7Z,10Z,13Z,16Z)/O-18:0); TG(18:4(6Z,9Z,12Z,15Z)/18:3(9Z,12Z,15Z)/18:4(6Z,9Z,12Z,15Z)); TG(18:4(6Z,9Z,12Z,15Z)/18:3(9Z,12Z,15Z)/20:4(8Z,11Z,14Z,17Z)); TG(18:4(6Z,9Z,12Z,15Z)/18:3(9Z,12Z,15Z)/20:5(5Z,8Z,11Z,14Z,17Z)); TG(18:4(6Z,9Z,12Z,15Z)/18:3(9Z,12Z,15Z)/22:5(7Z,10Z,13Z,16Z,19Z)); TG(18:4(6Z,9Z,12Z,15Z)/18:3(9Z,12Z,15Z)/22:6(4Z,7Z,10Z,13Z,16Z,19Z)); TG(18:4(6Z,9Z,12Z,15Z)/18:3(9Z,12Z,15Z)/O-18:0); TG(18:4(6Z,9Z,12Z,15Z)/18:4(6Z,9Z,12Z,15Z)/18:4(6Z,9Z,12Z,15Z)); TG(18:4(6Z,9Z,12Z,15Z)/18:4(6Z,9Z,12Z,15Z)/20:4(8Z,11Z,14Z,17Z)); TG(18:4(6Z,9Z,12Z,15Z)/18:4(6Z,9Z,12Z,15Z)/20:5(5Z,8Z,11Z,14Z,17Z)); TG(18:4(6Z,9Z,12Z,15Z)/18:4(6Z,9Z,12Z,15Z)/22:5(7Z,10Z,13Z,16Z,19Z)); TG(18:4(6Z,9Z,12Z,15Z)/18:4(6Z,9Z,12Z,15Z)/22:6(4Z,7Z,10Z,13Z,16Z,19Z)); TG(18:4(6Z,9Z,12Z,15Z)/18:4(6Z,9Z,12Z,15Z)/O-18:0); TG(18:4(6Z,9Z,12Z,15Z)/20:4(8Z,11Z,14Z,17Z)/18:4(6Z,9Z,12Z,15Z)); TG(18:4(6Z,9Z,12Z,15Z)/20:4(8Z,11Z,14Z,17Z)/20:4(8Z,11Z,14Z,17Z)); TG(18:4(6Z,9Z,12Z,15Z)/20:4(8Z,11Z,14Z,17Z)/20:5(5Z,8Z,11Z,14Z,17Z)); TG(18:4(6Z,9Z,12Z,15Z)/20:4(8Z,11Z,14Z,17Z)/22:5(7Z,10Z,13Z,16Z,19Z)); TG(18:4(6Z,9Z,12Z,15Z)/20:4(8Z,11Z,14Z,17Z)/22:6(4Z,7Z,10Z,13Z,16Z,19Z)); TG(18:4(6Z,9Z,12Z,15Z)/20:4(8Z,11Z,14Z,17Z)/O-18:0); TG(18:4(6Z,9Z,12Z,15Z)/20:5(5Z,8Z,11Z,14Z,17Z)/18:4(6Z,9Z,12Z,15Z)); TG(18:4(6Z,9Z,12Z,15Z)/20:5(5Z,8Z,11Z,14Z,17Z)/20:4(8Z,11Z,14Z,17Z)); TG(18:4(6Z,9Z,12Z,15Z)/20:5(5Z,8Z,11Z,14Z,17Z)/20:5(5Z,8Z,11Z,14Z,17Z)); TG(18:4(6Z,9Z,12Z,15Z)/20:5(5Z,8Z,11Z,14Z,17Z)/22:5(7Z,10Z,13Z,16Z,19Z)); TG(18:4(6Z,9Z,12Z,15Z)/20:5(5Z,8Z,11Z,14Z,17Z)/22:6(4Z,7Z,10Z,13Z,16Z,19Z)); TG(18:4(6Z,9Z,12Z,15Z)/20:5(5Z,8Z,11Z,14Z,17Z)/O-18:0); TG(18:4(6Z,9Z,12Z,15Z)/22:5(7Z,10Z,13Z,16Z,19Z)/18:4(6Z,9Z,12Z,15Z)); TG(18:4(6Z,9Z,12Z,15Z)/22:5(7Z,10Z,13Z,16Z,19Z)/20:4(8Z,11Z,14Z,17Z)); TG(18:4(6Z,9Z,12Z,15Z)/22:5(7Z,10Z,13Z,16Z,19Z)/20:5(5Z,8Z,11Z,14Z,17Z)); TG(18:4(6Z,9Z,12Z,15Z)/22:5(7Z,10Z,13Z,16Z,19Z)/22:5(7Z,10Z,13Z,16Z,19Z)); TG(18:4(6Z,9Z,12Z,15Z)/22:5(7Z,10Z,13Z,16Z,19Z)/22:6(4Z,7Z,10Z,13Z,16Z,19Z)); TG(18:4(6Z,9Z,12Z,15Z)/22:5(7Z,10Z,13Z,16Z,19Z)/O-18:0); TG(18:4(6Z,9Z,12Z,15Z)/22:6(4Z,7Z,10Z,13Z,16Z,19Z)/18:4(6Z,9Z,12Z,15Z)); TG(18:4(6Z,9Z,12Z,15Z)/22:6(4Z,7Z,10Z,13Z,16Z,19Z)/20:4(8Z,11Z,14Z,17Z)); TG(18:4(6Z,9Z,12Z,15Z)/22:6(4Z,7Z,10Z,13Z,16Z,19Z)/20:5(5Z,8Z,11Z,14Z,17Z)); TG(18:4(6Z,9Z,12Z,15Z)/22:6(4Z,7Z,10Z,13Z,16Z,19Z)/22:5(7Z,10Z,13Z,16Z,19Z)); TG(18:4(6Z,9Z,12Z,15Z)/22:6(4Z,7Z,10Z,13Z,16Z,19Z)/22:6(4Z,7Z,10Z,13Z,16Z,19Z)); TG(18:4(6Z,9Z,12Z,15Z)/22:6(4Z,7Z,10Z,13Z,16Z,19Z)/O-18:0); TG(18:4(6Z,9Z,12Z,15Z)/O-18:0/18:4(6Z,9Z,12Z,15Z)); TG(18:4(6Z,9Z,12Z,15Z)/O-18:0/20:4(8Z,11Z,14Z,17Z)); TG(18:4(6Z,9Z,12Z,15Z)/O-18:0/20:5(5Z,8Z,11Z,14Z,17Z)); TG(18:4(6Z,9Z,12Z,15Z)/O-18:0/22:5(7Z,10Z,13Z,16Z,19Z)); TG(18:4(6Z,9Z,12Z,15Z)/O-18:0/22:6(4Z,7Z,10Z,13Z,16Z,19Z)); TG(20:4(8Z,11Z,14Z,17Z)/14:0/20:4(8Z,11Z,14Z,17Z)); TG(20:4(8Z,11Z,14Z,17Z)/14:0/20:5(5Z,8Z,11Z,14Z,17Z)); TG(20:4(8Z,11Z,14Z,17Z)/14:0/22:5(7Z,10Z,13Z,16Z,19Z)); TG(20:4(8Z,11Z,14Z,17Z)/14:0/22:6(4Z,7Z,10Z,13Z,16Z,19Z)); TG(20:4(8Z,11Z,14Z,17Z)/14:0/O-18:0); TG(20:4(8Z,11Z,14Z,17Z)/15:0/20:4(8Z,11Z,14Z,17Z)); TG(20:4(8Z,11Z,14Z,17Z)/15:0/20:5(5Z,8Z,11Z,14Z,17Z)); TG(20:4(8Z,11Z,14Z,17Z)/15:0/22:5(7Z,10Z,13Z,16Z,19Z)); TG(20:4(8Z,11Z,14Z,17Z)/15:0/22:6(4Z,7Z,10Z,13Z,16Z,19Z)); TG(20:4(8Z,11Z,14Z,17Z)/15:0/O-18:0); TG(20:4(8Z,11Z,14Z,17Z)/16:0/20:4(8Z,11Z,14Z,17Z)); TG(20:4(8Z,11Z,14Z,17Z)/16:0/20:5(5Z,8Z,11Z,14Z,17Z)); TG(20:4(8Z,11Z,14Z,17Z)/16:0/22:5(7Z,10Z,13Z,16Z,19Z)); TG(20:4(8Z,11Z,14Z,17Z)/16:0/22:6(4Z,7Z,10Z,13Z,16Z,19Z)); TG(20:4(8Z,11Z,14Z,17Z)/16:0/O-18:0); TG(20:4(8Z,11Z,14Z,17Z)/18:0/20:4(8Z,11Z,14Z,17Z)); TG(20:4(8Z,11Z,14Z,17Z)/18:0/20:5(5Z,8Z,11Z,14Z,17Z)); TG(20:4(8Z,11Z,14Z,17Z)/18:0/22:5(7Z,10Z,13Z,16Z,19Z)); TG(20:4(8Z,11Z,14Z,17Z)/18:0/22:6(4Z,7Z,10Z,13Z,16Z,19Z)); TG(20:4(8Z,11Z,14Z,17Z)/18:0/O-18:0); TG(20:4(8Z,11Z,14Z,17Z)/20:0/20:4(8Z,11Z,14Z,17Z)); TG(20:4(8Z,11Z,14Z,17Z)/20:0/20:5(5Z,8Z,11Z,14Z,17Z)); TG(20:4(8Z,11Z,14Z,17Z)/20:0/22:5(7Z,10Z,13Z,16Z,19Z)); TG(20:4(8Z,11Z,14Z,17Z)/20:0/22:6(4Z,7Z,10Z,13Z,16Z,19Z)); TG(20:4(8Z,11Z,14Z,17Z)/20:0/O-18:0); TG(20:4(8Z,11Z,14Z,17Z)/22:0/20:4(8Z,11Z,14Z,17Z)); TG(20:4(8Z,11Z,14Z,17Z)/22:0/20:5(5Z,8Z,11Z,14Z,17Z)); TG(20:4(8Z,11Z,14Z,17Z)/22:0/22:5(7Z,10Z,13Z,16Z,19Z)); TG(20:4(8Z,11Z,14Z,17Z)/22:0/22:6(4Z,7Z,10Z,13Z,16Z,19Z)); TG(20:4(8Z,11Z,14Z,17Z)/22:0/O-18:0); TG(20:4(8Z,11Z,14Z,17Z)/24:0/20:4(8Z,11Z,14Z,17Z)); TG(20:4(8Z,11Z,14Z,17Z)/24:0/20:5(5Z,8Z,11Z,14Z,17Z)); TG(20:4(8Z,11Z,14Z,17Z)/24:0/22:5(7Z,10Z,13Z,16Z,19Z)); TG(20:4(8Z,11Z,14Z,17Z)/24:0/22:6(4Z,7Z,10Z,13Z,16Z,19Z)); TG(20:4(8Z,11Z,14Z,17Z)/24:0/O-18:0); TG(20:4(8Z,11Z,14Z,17Z)/14:1(9Z)/20:4(8Z,11Z,14Z,17Z)); TG(20:4(8Z,11Z,14Z,17Z)/14:1(9Z)/20:5(5Z,8Z,11Z,14Z,17Z)); TG(20:4(8Z,11Z,14Z,17Z)/14:1(9Z)/22:5(7Z,10Z,13Z,16Z,19Z)); TG(20:4(8Z,11Z,14Z,17Z)/14:1(9Z)/22:6(4Z,7Z,10Z,13Z,16Z,19Z)); TG(20:4(8Z,11Z,14Z,17Z)/14:1(9Z)/O-18:0); TG(20:4(8Z,11Z,14Z,17Z)/16:1(9Z)/20:4(8Z,11Z,14Z,17Z)); TG(20:4(8Z,11Z,14Z,17Z)/16:1(9Z)/20:5(5Z,8Z,11Z,14Z,17Z)); TG(20:4(8Z,11Z,14Z,17Z)/16:1(9Z)/22:5(7Z,10Z,13Z,16Z,19Z)); TG(20:4(8Z,11Z,14Z,17Z)/16:1(9Z)/22:6(4Z,7Z,10Z,13Z,16Z,19Z)); TG(20:4(8Z,11Z,14Z,17Z)/16:1(9Z)/O-18:0); TG(20:4(8Z,11Z,14Z,17Z)/18:1(11Z)/20:4(8Z,11Z,14Z,17Z)); TG(20:4(8Z,11Z,14Z,17Z)/18:1(11Z)/20:5(5Z,8Z,11Z,14Z,17Z)); TG(20:4(8Z,11Z,14Z,17Z)/18:1(11Z)/22:5(7Z,10Z,13Z,16Z,19Z)); TG(20:4(8Z,11Z,14Z,17Z)/18:1(11Z)/22:6(4Z,7Z,10Z,13Z,16Z,19Z)); TG(20:4(8Z,11Z,14Z,17Z)/18:1(11Z)/O-18:0); TG(20:4(8Z,11Z,14Z,17Z)/18:1(9Z)/20:4(8Z,11Z,14Z,17Z)); TG(20:4(8Z,11Z,14Z,17Z)/18:1(9Z)/20:5(5Z,8Z,11Z,14Z,17Z)); TG(20:4(8Z,11Z,14Z,17Z)/18:1(9Z)/22:5(7Z,10Z,13Z,16Z,19Z)); TG(20:4(8Z,11Z,14Z,17Z)/18:1(9Z)/22:6(4Z,7Z,10Z,13Z,16Z,19Z)); TG(20:4(8Z,11Z,14Z,17Z)/18:1(9Z)/O-18:0); TG(20:4(8Z,11Z,14Z,17Z)/20:1(11Z)/20:4(8Z,11Z,14Z,17Z)); TG(20:4(8Z,11Z,14Z,17Z)/20:1(11Z)/20:5(5Z,8Z,11Z,14Z,17Z)); TG(20:4(8Z,11Z,14Z,17Z)/20:1(11Z)/22:5(7Z,10Z,13Z,16Z,19Z)); TG(20:4(8Z,11Z,14Z,17Z)/20:1(11Z)/22:6(4Z,7Z,10Z,13Z,16Z,19Z)); TG(20:4(8Z,11Z,14Z,17Z)/20:1(11Z)/O-18:0); TG(20:4(8Z,11Z,14Z,17Z)/20:3(5Z,8Z,11Z)/20:4(8Z,11Z,14Z,17Z)); TG(20:4(8Z,11Z,14Z,17Z)/20:3(5Z,8Z,11Z)/20:5(5Z,8Z,11Z,14Z,17Z)); TG(20:4(8Z,11Z,14Z,17Z)/20:3(5Z,8Z,11Z)/22:5(7Z,10Z,13Z,16Z,19Z)); TG(20:4(8Z,11Z,14Z,17Z)/20:3(5Z,8Z,11Z)/22:6(4Z,7Z,10Z,13Z,16Z,19Z)); TG(20:4(8Z,11Z,14Z,17Z)/20:3(5Z,8Z,11Z)/O-18:0); TG(20:4(8Z,11Z,14Z,17Z)/22:1(13Z)/20:4(8Z,11Z,14Z,17Z)); TG(20:4(8Z,11Z,14Z,17Z)/22:1(13Z)/20:5(5Z,8Z,11Z,14Z,17Z)); TG(20:4(8Z,11Z,14Z,17Z)/22:1(13Z)/22:5(7Z,10Z,13Z,16Z,19Z)); TG(20:4(8Z,11Z,14Z,17Z)/22:1(13Z)/22:6(4Z,7Z,10Z,13Z,16Z,19Z)); TG(20:4(8Z,11Z,14Z,17Z)/22:1(13Z)/O-18:0); TG(20:4(8Z,11Z,14Z,17Z)/24:1(15Z)/20:4(8Z,11Z,14Z,17Z)); TG(20:4(8Z,11Z,14Z,17Z)/24:1(15Z)/20:5(5Z,8Z,11Z,14Z,17Z)); TG(20:4(8Z,11Z,14Z,17Z)/24:1(15Z)/22:5(7Z,10Z,13Z,16Z,19Z)); TG(20:4(8Z,11Z,14Z,17Z)/24:1(15Z)/22:6(4Z,7Z,10Z,13Z,16Z,19Z)); TG(20:4(8Z,11Z,14Z,17Z)/24:1(15Z)/O-18:0); TG(20:4(8Z,11Z,14Z,17Z)/18:2(9Z,12Z)/20:4(8Z,11Z,14Z,17Z)); TG(20:4(8Z,11Z,14Z,17Z)/18:2(9Z,12Z)/20:5(5Z,8Z,11Z,14Z,17Z)); TG(20:4(8Z,11Z,14Z,17Z)/18:2(9Z,12Z)/22:5(7Z,10Z,13Z,16Z,19Z)); TG(20:4(8Z,11Z,14Z,17Z)/18:2(9Z,12Z)/22:6(4Z,7Z,10Z,13Z,16Z,19Z)); TG(20:4(8Z,11Z,14Z,17Z)/18:2(9Z,12Z)/O-18:0); TG(20:4(8Z,11Z,14Z,17Z)/18:3(6Z,9Z,12Z)/20:4(8Z,11Z,14Z,17Z)); TG(20:4(8Z,11Z,14Z,17Z)/18:3(6Z,9Z,12Z)/20:5(5Z,8Z,11Z,14Z,17Z)); TG(20:4(8Z,11Z,14Z,17Z)/18:3(6Z,9Z,12Z)/22:5(7Z,10Z,13Z,16Z,19Z)); TG(20:4(8Z,11Z,14Z,17Z)/18:3(6Z,9Z,12Z)/22:6(4Z,7Z,10Z,13Z,16Z,19Z)); TG(20:4(8Z,11Z,14Z,17Z)/18:3(6Z,9Z,12Z)/O-18:0); TG(20:4(8Z,11Z,14Z,17Z)/20:2n6/20:4(8Z,11Z,14Z,17Z)); TG(20:4(8Z,11Z,14Z,17Z)/20:2n6/20:5(5Z,8Z,11Z,14Z,17Z)); TG(20:4(8Z,11Z,14Z,17Z)/20:2n6/22:5(7Z,10Z,13Z,16Z,19Z)); TG(20:4(8Z,11Z,14Z,17Z)/20:2n6/22:6(4Z,7Z,10Z,13Z,16Z,19Z)); TG(20:4(8Z,11Z,14Z,17Z)/20:2n6/O-18:0); TG(20:4(8Z,11Z,14Z,17Z)/20:3n6/20:4(8Z,11Z,14Z,17Z)); TG(20:4(8Z,11Z,14Z,17Z)/20:3n6/20:5(5Z,8Z,11Z,14Z,17Z)); TG(20:4(8Z,11Z,14Z,17Z)/20:3n6/22:5(7Z,10Z,13Z,16Z,19Z)); TG(20:4(8Z,11Z,14Z,17Z)/20:3n6/22:6(4Z,7Z,10Z,13Z,16Z,19Z)); TG(20:4(8Z,11Z,14Z,17Z)/20:3n6/O-18:0); TG(20:4(8Z,11Z,14Z,17Z)/20:4(5Z,8Z,11Z,14Z)/20:4(8Z,11Z,14Z,17Z)); TG(20:4(8Z,11Z,14Z,17Z)/20:4(5Z,8Z,11Z,14Z)/20:5(5Z,8Z,11Z,14Z,17Z)); TG(20:4(8Z,11Z,14Z,17Z)/20:4(5Z,8Z,11Z,14Z)/22:5(7Z,10Z,13Z,16Z,19Z)); TG(20:4(8Z,11Z,14Z,17Z)/20:4(5Z,8Z,11Z,14Z)/22:6(4Z,7Z,10Z,13Z,16Z,19Z)); TG(20:4(8Z,11Z,14Z,17Z)/20:4(5Z,8Z,11Z,14Z)/O-18:0); TG(20:4(8Z,11Z,14Z,17Z)/22:2(13Z,16Z)/20:4(8Z,11Z,14Z,17Z)); TG(20:4(8Z,11Z,14Z,17Z)/22:2(13Z,16Z)/20:5(5Z,8Z,11Z,14Z,17Z)); TG(20:4(8Z,11Z,14Z,17Z)/22:2(13Z,16Z)/22:5(7Z,10Z,13Z,16Z,19Z)); TG(20:4(8Z,11Z,14Z,17Z)/22:2(13Z,16Z)/22:6(4Z,7Z,10Z,13Z,16Z,19Z)); TG(20:4(8Z,11Z,14Z,17Z)/22:2(13Z,16Z)/O-18:0); TG(20:4(8Z,11Z,14Z,17Z)/22:4(7Z,10Z,13Z,16Z)/20:4(8Z,11Z,14Z,17Z)); TG(20:4(8Z,11Z,14Z,17Z)/22:4(7Z,10Z,13Z,16Z)/20:5(5Z,8Z,11Z,14Z,17Z)); TG(20:4(8Z,11Z,14Z,17Z)/22:4(7Z,10Z,13Z,16Z)/22:5(7Z,10Z,13Z,16Z,19Z)); TG(20:4(8Z,11Z,14Z,17Z)/22:4(7Z,10Z,13Z,16Z)/22:6(4Z,7Z,10Z,13Z,16Z,19Z)); TG(20:4(8Z,11Z,14Z,17Z)/22:4(7Z,10Z,13Z,16Z)/O-18:0); TG(20:4(8Z,11Z,14Z,17Z)/22:5(4Z,7Z,10Z,13Z,16Z)/20:4(8Z,11Z,14Z,17Z)); TG(20:4(8Z,11Z,14Z,17Z)/22:5(4Z,7Z,10Z,13Z,16Z)/20:5(5Z,8Z,11Z,14Z,17Z)); TG(20:4(8Z,11Z,14Z,17Z)/22:5(4Z,7Z,10Z,13Z,16Z)/22:5(7Z,10Z,13Z,16Z,19Z)); TG(20:4(8Z,11Z,14Z,17Z)/22:5(4Z,7Z,10Z,13Z,16Z)/22:6(4Z,7Z,10Z,13Z,16Z,19Z)); TG(20:4(8Z,11Z,14Z,17Z)/22:5(4Z,7Z,10Z,13Z,16Z)/O-18:0); TG(20:4(8Z,11Z,14Z,17Z)/18:3(9Z,12Z,15Z)/20:4(8Z,11Z,14Z,17Z)); TG(20:4(8Z,11Z,14Z,17Z)/18:3(9Z,12Z,15Z)/20:5(5Z,8Z,11Z,14Z,17Z)); TG(20:4(8Z,11Z,14Z,17Z)/18:3(9Z,12Z,15Z)/22:5(7Z,10Z,13Z,16Z,19Z)); TG(20:4(8Z,11Z,14Z,17Z)/18:3(9Z,12Z,15Z)/22:6(4Z,7Z,10Z,13Z,16Z,19Z)); TG(20:4(8Z,11Z,14Z,17Z)/18:3(9Z,12Z,15Z)/O-18:0); TG(20:4(8Z,11Z,14Z,17Z)/18:4(6Z,9Z,12Z,15Z)/20:4(8Z,11Z,14Z,17Z)); TG(20:4(8Z,11Z,14Z,17Z)/18:4(6Z,9Z,12Z,15Z)/20:5(5Z,8Z,11Z,14Z,17Z)); TG(20:4(8Z,11Z,14Z,17Z)/18:4(6Z,9Z,12Z,15Z)/22:5(7Z,10Z,13Z,16Z,19Z)); TG(20:4(8Z,11Z,14Z,17Z)/18:4(6Z,9Z,12Z,15Z)/22:6(4Z,7Z,10Z,13Z,16Z,19Z)); TG(20:4(8Z,11Z,14Z,17Z)/18:4(6Z,9Z,12Z,15Z)/O-18:0); TG(20:4(8Z,11Z,14Z,17Z)/20:4(8Z,11Z,14Z,17Z)/20:4(8Z,11Z,14Z,17Z)); TG(20:4(8Z,11Z,14Z,17Z)/20:4(8Z,11Z,14Z,17Z)/20:5(5Z,8Z,11Z,14Z,17Z)); TG(20:4(8Z,11Z,14Z,17Z)/20:4(8Z,11Z,14Z,17Z)/22:5(7Z,10Z,13Z,16Z,19Z)); TG(20:4(8Z,11Z,14Z,17Z)/20:4(8Z,11Z,14Z,17Z)/22:6(4Z,7Z,10Z,13Z,16Z,19Z)); TG(20:4(8Z,11Z,14Z,17Z)/20:4(8Z,11Z,14Z,17Z)/O-18:0); TG(20:4(8Z,11Z,14Z,17Z)/20:5(5Z,8Z,11Z,14Z,17Z)/20:4(8Z,11Z,14Z,17Z)); TG(20:4(8Z,11Z,14Z,17Z)/20:5(5Z,8Z,11Z,14Z,17Z)/20:5(5Z,8Z,11Z,14Z,17Z)); TG(20:4(8Z,11Z,14Z,17Z)/20:5(5Z,8Z,11Z,14Z,17Z)/22:5(7Z,10Z,13Z,16Z,19Z)); TG(20:4(8Z,11Z,14Z,17Z)/20:5(5Z,8Z,11Z,14Z,17Z)/22:6(4Z,7Z,10Z,13Z,16Z,19Z)); TG(20:4(8Z,11Z,14Z,17Z)/20:5(5Z,8Z,11Z,14Z,17Z)/O-18:0); TG(20:4(8Z,11Z,14Z,17Z)/22:5(7Z,10Z,13Z,16Z,19Z)/20:4(8Z,11Z,14Z,17Z)); TG(20:4(8Z,11Z,14Z,17Z)/22:5(7Z,10Z,13Z,16Z,19Z)/20:5(5Z,8Z,11Z,14Z,17Z)); TG(20:4(8Z,11Z,14Z,17Z)/22:5(7Z,10Z,13Z,16Z,19Z)/22:5(7Z,10Z,13Z,16Z,19Z)); TG(20:4(8Z,11Z,14Z,17Z)/22:5(7Z,10Z,13Z,16Z,19Z)/22:6(4Z,7Z,10Z,13Z,16Z,19Z)); TG(20:4(8Z,11Z,14Z,17Z)/22:5(7Z,10Z,13Z,16Z,19Z)/O-18:0); TG(20:4(8Z,11Z,14Z,17Z)/22:6(4Z,7Z,10Z,13Z,16Z,19Z)/20:4(8Z,11Z,14Z,17Z)); TG(20:4(8Z,11Z,14Z,17Z)/22:6(4Z,7Z,10Z,13Z,16Z,19Z)/20:5(5Z,8Z,11Z,14Z,17Z)); TG(20:4(8Z,11Z,14Z,17Z)/22:6(4Z,7Z,10Z,13Z,16Z,19Z)/22:5(7Z,10Z,13Z,16Z,19Z)); TG(20:4(8Z,11Z,14Z,17Z)/22:6(4Z,7Z,10Z,13Z,16Z,19Z)/22:6(4Z,7Z,10Z,13Z,16Z,19Z)); TG(20:4(8Z,11Z,14Z,17Z)/22:6(4Z,7Z,10Z,13Z,16Z,19Z)/O-18:0); TG(20:4(8Z,11Z,14Z,17Z)/O-18:0/20:4(8Z,11Z,14Z,17Z)); TG(20:4(8Z,11Z,14Z,17Z)/O-18:0/20:5(5Z,8Z,11Z,14Z,17Z)); TG(20:4(8Z,11Z,14Z,17Z)/O-18:0/22:5(7Z,10Z,13Z,16Z,19Z)); TG(20:4(8Z,11Z,14Z,17Z)/O-18:0/22:6(4Z,7Z,10Z,13Z,16Z,19Z)); TG(20:5(5Z,8Z,11Z,14Z,17Z)/14:0/20:5(5Z,8Z,11Z,14Z,17Z)); TG(20:5(5Z,8Z,11Z,14Z,17Z)/14:0/22:5(7Z,10Z,13Z,16Z,19Z)); TG(20:5(5Z,8Z,11Z,14Z,17Z)/14:0/22:6(4Z,7Z,10Z,13Z,16Z,19Z)); TG(20:5(5Z,8Z,11Z,14Z,17Z)/14:0/O-18:0); TG(20:5(5Z,8Z,11Z,14Z,17Z)/15:0/20:5(5Z,8Z,11Z,14Z,17Z)); TG(20:5(5Z,8Z,11Z,14Z,17Z)/15:0/22:5(7Z,10Z,13Z,16Z,19Z)); TG(20:5(5Z,8Z,11Z,14Z,17Z)/15:0/22:6(4Z,7Z,10Z,13Z,16Z,19Z)); TG(20:5(5Z,8Z,11Z,14Z,17Z)/15:0/O-18:0); TG(20:5(5Z,8Z,11Z,14Z,17Z)/16:0/20:5(5Z,8Z,11Z,14Z,17Z)); TG(20:5(5Z,8Z,11Z,14Z,17Z)/16:0/22:5(7Z,10Z,13Z,16Z,19Z)); TG(20:5(5Z,8Z,11Z,14Z,17Z)/16:0/22:6(4Z,7Z,10Z,13Z,16Z,19Z)); TG(20:5(5Z,8Z,11Z,14Z,17Z)/16:0/O-18:0); TG(20:5(5Z,8Z,11Z,14Z,17Z)/18:0/20:5(5Z,8Z,11Z,14Z,17Z)); TG(20:5(5Z,8Z,11Z,14Z,17Z)/18:0/22:5(7Z,10Z,13Z,16Z,19Z)); TG(20:5(5Z,8Z,11Z,14Z,17Z)/18:0/22:6(4Z,7Z,10Z,13Z,16Z,19Z)); TG(20:5(5Z,8Z,11Z,14Z,17Z)/18:0/O-18:0); TG(20:5(5Z,8Z,11Z,14Z,17Z)/20:0/20:5(5Z,8Z,11Z,14Z,17Z)); TG(20:5(5Z,8Z,11Z,14Z,17Z)/20:0/22:5(7Z,10Z,13Z,16Z,19Z)); TG(20:5(5Z,8Z,11Z,14Z,17Z)/20:0/22:6(4Z,7Z,10Z,13Z,16Z,19Z)); TG(20:5(5Z,8Z,11Z,14Z,17Z)/20:0/O-18:0); TG(20:5(5Z,8Z,11Z,14Z,17Z)/22:0/20:5(5Z,8Z,11Z,14Z,17Z)); TG(20:5(5Z,8Z,11Z,14Z,17Z)/22:0/22:5(7Z,10Z,13Z,16Z,19Z)); TG(20:5(5Z,8Z,11Z,14Z,17Z)/22:0/22:6(4Z,7Z,10Z,13Z,16Z,19Z)); TG(20:5(5Z,8Z,11Z,14Z,17Z)/22:0/O-18:0); TG(20:5(5Z,8Z,11Z,14Z,17Z)/24:0/20:5(5Z,8Z,11Z,14Z,17Z)); TG(20:5(5Z,8Z,11Z,14Z,17Z)/24:0/22:5(7Z,10Z,13Z,16Z,19Z)); TG(20:5(5Z,8Z,11Z,14Z,17Z)/24:0/22:6(4Z,7Z,10Z,13Z,16Z,19Z)); TG(20:5(5Z,8Z,11Z,14Z,17Z)/24:0/O-18:0); TG(20:5(5Z,8Z,11Z,14Z,17Z)/14:1(9Z)/20:5(5Z,8Z,11Z,14Z,17Z)); TG(20:5(5Z,8Z,11Z,14Z,17Z)/14:1(9Z)/22:5(7Z,10Z,13Z,16Z,19Z)); TG(20:5(5Z,8Z,11Z,14Z,17Z)/14:1(9Z)/22:6(4Z,7Z,10Z,13Z,16Z,19Z)); TG(20:5(5Z,8Z,11Z,14Z,17Z)/14:1(9Z)/O-18:0); TG(20:5(5Z,8Z,11Z,14Z,17Z)/16:1(9Z)/20:5(5Z,8Z,11Z,14Z,17Z)); TG(20:5(5Z,8Z,11Z,14Z,17Z)/16:1(9Z)/22:5(7Z,10Z,13Z,16Z,19Z)); TG(20:5(5Z,8Z,11Z,14Z,17Z)/16:1(9Z)/22:6(4Z,7Z,10Z,13Z,16Z,19Z)); TG(20:5(5Z,8Z,11Z,14Z,17Z)/16:1(9Z)/O-18:0); TG(20:5(5Z,8Z,11Z,14Z,17Z)/18:1(11Z)/20:5(5Z,8Z,11Z,14Z,17Z)); TG(20:5(5Z,8Z,11Z,14Z,17Z)/18:1(11Z)/22:5(7Z,10Z,13Z,16Z,19Z)); TG(20:5(5Z,8Z,11Z,14Z,17Z)/18:1(11Z)/22:6(4Z,7Z,10Z,13Z,16Z,19Z)); TG(20:5(5Z,8Z,11Z,14Z,17Z)/18:1(11Z)/O-18:0); TG(20:5(5Z,8Z,11Z,14Z,17Z)/18:1(9Z)/O-18:0); TG(20:5(5Z,8Z,11Z,14Z,17Z)/20:1(11Z)/20:5(5Z,8Z,11Z,14Z,17Z)); TG(20:5(5Z,8Z,11Z,14Z,17Z)/20:1(11Z)/22:5(7Z,10Z,13Z,16Z,19Z)); TG(20:5(5Z,8Z,11Z,14Z,17Z)/20:1(11Z)/22:6(4Z,7Z,10Z,13Z,16Z,19Z)); TG(20:5(5Z,8Z,11Z,14Z,17Z)/20:1(11Z)/O-18:0); TG(20:5(5Z,8Z,11Z,14Z,17Z)/20:3(5Z,8Z,11Z)/20:5(5Z,8Z,11Z,14Z,17Z)); TG(20:5(5Z,8Z,11Z,14Z,17Z)/20:3(5Z,8Z,11Z)/22:5(7Z,10Z,13Z,16Z,19Z)); TG(20:5(5Z,8Z,11Z,14Z,17Z)/20:3(5Z,8Z,11Z)/22:6(4Z,7Z,10Z,13Z,16Z,19Z)); TG(20:5(5Z,8Z,11Z,14Z,17Z)/20:3(5Z,8Z,11Z)/O-18:0); TG(20:5(5Z,8Z,11Z,14Z,17Z)/22:1(13Z)/20:5(5Z,8Z,11Z,14Z,17Z)); TG(20:5(5Z,8Z,11Z,14Z,17Z)/22:1(13Z)/22:5(7Z,10Z,13Z,16Z,19Z)); TG(20:5(5Z,8Z,11Z,14Z,17Z)/22:1(13Z)/22:6(4Z,7Z,10Z,13Z,16Z,19Z)); TG(20:5(5Z,8Z,11Z,14Z,17Z)/22:1(13Z)/O-18:0); TG(20:5(5Z,8Z,11Z,14Z,17Z)/24:1(15Z)/20:5(5Z,8Z,11Z,14Z,17Z)); TG(20:5(5Z,8Z,11Z,14Z,17Z)/24:1(15Z)/22:5(7Z,10Z,13Z,16Z,19Z)); TG(20:5(5Z,8Z,11Z,14Z,17Z)/24:1(15Z)/22:6(4Z,7Z,10Z,13Z,16Z,19Z)); TG(20:5(5Z,8Z,11Z,14Z,17Z)/24:1(15Z)/O-18:0); TG(20:5(5Z,8Z,11Z,14Z,17Z)/18:2(9Z,12Z)/O-18:0); TG(20:5(5Z,8Z,11Z,14Z,17Z)/18:3(6Z,9Z,12Z)/20:5(5Z,8Z,11Z,14Z,17Z)); TG(20:5(5Z,8Z,11Z,14Z,17Z)/18:3(6Z,9Z,12Z)/22:5(7Z,10Z,13Z,16Z,19Z)); TG(20:5(5Z,8Z,11Z,14Z,17Z)/18:3(6Z,9Z,12Z)/22:6(4Z,7Z,10Z,13Z,16Z,19Z)); TG(20:5(5Z,8Z,11Z,14Z,17Z)/18:3(6Z,9Z,12Z)/O-18:0); TG(20:5(5Z,8Z,11Z,14Z,17Z)/20:2n6/20:5(5Z,8Z,11Z,14Z,17Z)); TG(20:5(5Z,8Z,11Z,14Z,17Z)/20:2n6/22:5(7Z,10Z,13Z,16Z,19Z)); TG(20:5(5Z,8Z,11Z,14Z,17Z)/20:2n6/22:6(4Z,7Z,10Z,13Z,16Z,19Z)); TG(20:5(5Z,8Z,11Z,14Z,17Z)/20:2n6/O-18:0); TG(20:5(5Z,8Z,11Z,14Z,17Z)/20:3n6/20:5(5Z,8Z,11Z,14Z,17Z)); TG(20:5(5Z,8Z,11Z,14Z,17Z)/20:3n6/22:5(7Z,10Z,13Z,16Z,19Z)); TG(20:5(5Z,8Z,11Z,14Z,17Z)/20:3n6/22:6(4Z,7Z,10Z,13Z,16Z,19Z)); TG(20:5(5Z,8Z,11Z,14Z,17Z)/20:3n6/O-18:0); TG(20:5(5Z,8Z,11Z,14Z,17Z)/20:4(5Z,8Z,11Z,14Z)/20:5(5Z,8Z,11Z,14Z,17Z)); TG(20:5(5Z,8Z,11Z,14Z,17Z)/20:4(5Z,8Z,11Z,14Z)/22:5(7Z,10Z,13Z,16Z,19Z)); TG(20:5(5Z,8Z,11Z,14Z,17Z)/20:4(5Z,8Z,11Z,14Z)/22:6(4Z,7Z,10Z,13Z,16Z,19Z)); TG(20:5(5Z,8Z,11Z,14Z,17Z)/20:4(5Z,8Z,11Z,14Z)/O-18:0); TG(20:5(5Z,8Z,11Z,14Z,17Z)/22:2(13Z,16Z)/20:5(5Z,8Z,11Z,14Z,17Z)); TG(20:5(5Z,8Z,11Z,14Z,17Z)/22:2(13Z,16Z)/22:5(7Z,10Z,13Z,16Z,19Z)); TG(20:5(5Z,8Z,11Z,14Z,17Z)/22:2(13Z,16Z)/22:6(4Z,7Z,10Z,13Z,16Z,19Z)); TG(20:5(5Z,8Z,11Z,14Z,17Z)/22:2(13Z,16Z)/O-18:0); TG(20:5(5Z,8Z,11Z,14Z,17Z)/22:4(7Z,10Z,13Z,16Z)/20:5(5Z,8Z,11Z,14Z,17Z)); TG(20:5(5Z,8Z,11Z,14Z,17Z)/22:4(7Z,10Z,13Z,16Z)/22:5(7Z,10Z,13Z,16Z,19Z)); TG(20:5(5Z,8Z,11Z,14Z,17Z)/22:4(7Z,10Z,13Z,16Z)/22:6(4Z,7Z,10Z,13Z,16Z,19Z)); TG(20:5(5Z,8Z,11Z,14Z,17Z)/22:4(7Z,10Z,13Z,16Z)/O-18:0); TG(20:5(5Z,8Z,11Z,14Z,17Z)/22:5(4Z,7Z,10Z,13Z,16Z)/20:5(5Z,8Z,11Z,14Z,17Z)); TG(20:5(5Z,8Z,11Z,14Z,17Z)/22:5(4Z,7Z,10Z,13Z,16Z)/22:5(7Z,10Z,13Z,16Z,19Z)); TG(20:5(5Z,8Z,11Z,14Z,17Z)/22:5(4Z,7Z,10Z,13Z,16Z)/22:6(4Z,7Z,10Z,13Z,16Z,19Z)); TG(20:5(5Z,8Z,11Z,14Z,17Z)/22:5(4Z,7Z,10Z,13Z,16Z)/O-18:0); TG(20:5(5Z,8Z,11Z,14Z,17Z)/18:3(9Z,12Z,15Z)/O-18:0); TG(20:5(5Z,8Z,11Z,14Z,17Z)/18:4(6Z,9Z,12Z,15Z)/20:5(5Z,8Z,11Z,14Z,17Z)); TG(20:5(5Z,8Z,11Z,14Z,17Z)/18:4(6Z,9Z,12Z,15Z)/22:5(7Z,10Z,13Z,16Z,19Z)); TG(20:5(5Z,8Z,11Z,14Z,17Z)/18:4(6Z,9Z,12Z,15Z)/22:6(4Z,7Z,10Z,13Z,16Z,19Z)); TG(20:5(5Z,8Z,11Z,14Z,17Z)/18:4(6Z,9Z,12Z,15Z)/O-18:0); TG(20:5(5Z,8Z,11Z,14Z,17Z)/20:4(8Z,11Z,14Z,17Z)/20:5(5Z,8Z,11Z,14Z,17Z))